# Degradation of aromatic compounds - Methanobacterium alkalithermotolerans
KEGG pathway meme01220
Organism: Methanobacterium alkalithermotolerans (Prokaryotes > Archaea > Methanobacteriota > Methanobacterium)
The steps and any description are KEGG's general ones. This genome's genes are matched to them by orthology.
Class: Pathway map

Reactions
  2-Hydroxymuconate <=> gamma-Oxalocrotonate (R03966, EC 5.3.2.6). Catalysed by 4-oxalocrotonate tautomerase: HYG87_04190, HYG87_07430.
  2-Hydroxy-5-methyl-cis,cis-muconate <=> 2-Oxo-5-methyl-cis-muconate (R05389, EC 5.3.2.6). Catalysed by 4-oxalocrotonate tautomerase: HYG87_04190, HYG87_07430.
  2-Carboxy-2,5-dihydro-5-oxofuran-2-acetate => 2-Oxo-2,3-dihydrofuran-5-acetate. 2-Carboxy-2,5-dihydro-5-oxofuran-2-acetate <=> 2-Oxo-2,3-dihydrofuran-5-acetate + CO2 (R03470, EC 4.1.1.44). Catalysed by 4-carboxymuconolactone decarboxylase: HYG87_07045, HYG87_09855.
  Phenol => 4-Hydroxybenzoate. 4-Hydroxybenzoate <=> Phenol + CO2 (R01238, EC 4.1.1.61). Catalysed by flavin prenyltransferase: HYG87_10325.
